Organism: Mus musculus
Category: Metabolic

Summary
A triglyceride (TG, triacylglycerol, TAG, or triacylglyceride) is an ester derived from glycerol and three fatty acids. Triglycerides are the main constituents of body fat in humans and other animals, as well as vegetable fat. They are also present in the blood to enable the bidirectional transference of adipose fat and blood glucose from the liver, and are a major component of human skin oils (Wikipedia). De novo biosynthesis of triglycerides is also known as the phosphatidic acid pathway, and it is mainly associated with the liver and adipose tissue. All membrane-localized enzymes are coloured dark green in the image. First, dihydroxyacetone phosphate (or glycerone phosphate) from glycolysis is used by the cytosolic enzyme glycerol-3-phosphate dehydrogenase [NAD(+)] to synthesize sn-glycerol 3-phosphate. Second, the mitochondrial outer membrane enzyme glycerol-3-phosphate acyltransferase esterifies an acyl-group to the sn-1 position of sn-glycerol 3-phosphate to form 1-acyl-sn-glycerol 3-phosphate (lysophosphatidic acid or LPA). The next three steps are localized to the endoplasmic reticulum membrane. The enzyme 1-acyl-sn-glycerol-3-phosphate acyltransferase converts LPA into phosphatidic acid (1,2-diacyl-sn-glycerol 3-phosphate) by esterifying an acyl-group to the sn-2 position of the glycerol backbone. Next, magnesium-dependent phosphatidate phosphatase catalyzes the conversion of phosphatidic acid into diacylglycerol. Last, the enzyme diacylglycerol O-acyltransferase synthesizes triacylglycerol from diacylglycerol and a fatty acyl-CoA.

Reactions
1. NADH + Dihydroxyacetone phosphate + Hydrogen Ion => NAD + Glycerol 3-phosphate; catalysed by Glycerol-3-phosphate dehydrogenase [NAD(+)], cytoplasmic (Gpd1)
2. Decanoyl-CoA + Glycerol 3-phosphate => Coenzyme A + LPA(10:0/0:0); catalysed by Glycerol-3-phosphate acyltransferase 1, mitochondrial (Gpam)
3. Transport: LPA(10:0/0:0) [Mitochondrial Outer Membrane] => LPA(10:0/0:0) [Endoplasmic Reticulum Membrane]
4. LPA(10:0/0:0) + Pentadecanoyl-CoA => Coenzyme A + PA(10:0/15:0); catalysed by 1-acyl-sn-glycerol-3-phosphate acyltransferase beta (Agpat2)
5. PA(10:0/15:0) + Water => DG(10:0/15:0/0:0) + Phosphate; catalysed by Phosphatidate phosphatase LPIN1 (Lpin1)
6. DG(10:0/15:0/0:0) + Octanoyl-CoA => Coenzyme A + TG(10:0/15:0/8:0); catalysed by Diacylglycerol O-acyltransferase 1 (Dgat1)

Linked pathways
Glycolysis via Dihydroxyacetone phosphate

Proteins
Diacylglycerol O-acyltransferase 1 (Dgat1, Q9Z2A7); Glycerol-3-phosphate acyltransferase 1, mitochondrial (Gpam, Q61586); Phosphatidate phosphatase LPIN1 (Lpin1, Q91ZP3); 1-acyl-sn-glycerol-3-phosphate acyltransferase beta (Agpat2, Q8K3K7); Glycerol-3-phosphate dehydrogenase [NAD(+)], cytoplasmic (Gpd1, P13707)

Metabolites
Coenzyme A; DG(10:0/15:0/0:0); Decanoyl-CoA; Dihydroxyacetone phosphate; Glycerol 3-phosphate; Hydrogen Ion; LPA(10:0/0:0); NAD; NADH; Octanoyl-CoA; PA(10:0/15:0); Pentadecanoyl-CoA; Phosphate; TG(10:0/15:0/8:0); Water

Pathway: De Novo Triacylglycerol Biosynthesis TG(10:0/15:0/8:0) (SMP0101193, PW102233)